Inositol phosphate metabolism in Escherichia coli P0304816 8
Subsystem of AGORA2 Escherichia coli P0304816 8, a genome-scale metabolic model of Escherichia coli P0304816 8, version 2.01. It holds 3 reactions and 1 gene.

- H2O + 1D-myo-inositol 1-phosphate(2-) -> myo-inositol + phosphate in the cytosol. Myo-Inositol 1-Phosphatase (EC 3.1.3.25), encoded by ECP03048168_RS13415.
- H2O + 1D-myo-inositol 3-phosphate(2-) -> myo-inositol + phosphate in the cytosol. Myo-Inositol 3-Phosphatase (EC 3.1.3.25), encoded by ECP03048168_RS13415.
- H2O + 1D-myo-inositol 4-phosphate(2-) -> myo-inositol + phosphate in the cytosol. Myo-Inositol 4-Phosphatase (EC 3.1.3.25), encoded by ECP03048168_RS13415.